AAA028A23 (joshamilton/Hamilton_acI_2017): Vitamin B6 metabolism
Organism: an organism or community that the file does not name
6 reactions and 5 genes.
The model file names no subsystems; reactions are grouped by the subsystem or pathway that their identifiers have in BiGG, VMH, KEGG or MetaCyc, so a group may be only a fragment of its pathway.

1. O-Phospho-4-hydroxy-L-threonine phospho-lyase (adding water) (rxn03446_c), EC 4.2.3.1
   4-(Phosphonooxy)-threonine → 4-Hydroxy-L-threonine  (cytosol)
   Genes: AAA028A23_CDS_1201

2. Pyridoxamine-5'-phosphate:oxygen oxidoreductase (deaminating) (rxn00208_c), EC 1.4.3.5
   Pyridoxamine phosphate → Pyridoxal phosphate  (cytosol)
   Genes: AAA028A23_CDS_1311

3. rxn05144 (rxn05144_c)
   Glyceraldehyde3-phosphate + D-Ribulose5-phosphate → Pyridoxal phosphate  (cytosol)
   Genes: AAA028A23_CDS_1711

4. D-erythrose 4-phosphate:NAD+ oxidoreductase (rxn01331_c), EC 1.2.1.72
   D-Erythrose4-phosphate → 4-Phosphoerythronate  (cytosol)
   Genes: AAA028A23_CDS_1393

5. Pyridoxine 5-phosphate:oxygen oxidoreductase (deaminating) (rxn00209_c), EC 1.4.3.5
   Pyridoxine phosphate → Pyridoxal phosphate  (cytosol)
   Genes: AAA028A23_CDS_1311

6. O-Phospho-4-hydroxy-L-threonine:2-oxoglutarate aminotransferase (rxn03445_c), EC 2.6.1.52
   4-(Phosphonooxy)-threonine ⇌ 2-Oxo-3-hydroxy-4-phosphobutanoate  (cytosol)
   Genes: AAA028A23_CDS_1312

Genes: AAA028A23_CDS_1201, AAA028A23_CDS_1311, AAA028A23_CDS_1711, AAA028A23_CDS_1393, AAA028A23_CDS_1312